One subsystem of Pseudomonas_E_iridis_S37_bc32__testmultiplegenomes_RAST_fbamodel_SEED_model (TheMEMOLab/SalmonMicrobialGenomeAtlas_SMGA), a genome-scale metabolic model of an organism or community that the file does not name: 9 reactions and 6 genes.
The model file names no subsystems; reactions are grouped by the subsystem or pathway that their identifiers have in BiGG, VMH, KEGG or MetaCyc, so a group may be only a fragment of its pathway.

- ATP + Toxopyrimidine => ADP + H+ + 4-Amino-5-phosphomethyl-2-methylpyrimidine in the cytosol_0. ATP:4-amino-5-hydroxymethyl-2-methylpyrimidine 5-phosphotransferase (EC 2.7.1.49), encoded by Pseudomonas_E_iridis_S37_bc32__testmultiplegenomes.RAST.CDS.5787.
- ATP + H+ + 4-Amino-5-phosphomethyl-2-methylpyrimidine => ADP + 4-Amino-2-methyl-5-diphosphomethylpyrimidine in the cytosol_0. ATP:4-amino-2-methyl-5-phosphomethylpyrimidine phosphotransferase (EC 2.7.4.7), encoded by Pseudomonas_E_iridis_S37_bc32__testmultiplegenomes.RAST.CDS.5787.
- 4-Methyl-5--2-phosphoethyl-thiazole + 4-Amino-2-methyl-5-diphosphomethylpyrimidine => PPi + Thiamine phosphate in the cytosol_0. 2 methyl 4 amino 5 hydroxymethylpyrimidine diphosphate 4 methyl 5 2 phosphoethyl thiazole 2 methyl 4 aminopyridine 5 methenyltransferase (EC 2.5.1.3), encoded by Pseudomonas_E_iridis_S37_bc32__testmultiplegenomes.RAST.CDS.5786.
- ATP + H+ + Thiamine phosphate => ADP + TPP in the cytosol_0. ATP:thiamin-phosphate phosphotransferase (EC 2.7.4.16), encoded by Pseudomonas_E_iridis_S37_bc32__testmultiplegenomes.RAST.CDS.5712.
- 2 H+ + 4-Amino-2-methyl-5-diphosphomethylpyrimidine + 2-(2-Carboxy-4-methylthiazol-5-yl)ethyl phosphate => CO2 + PPi + Thiamine phosphate in the cytosol_0. thiamine phosphate diphosphorylase (EC 2.5.1.3), encoded by Pseudomonas_E_iridis_S37_bc32__testmultiplegenomes.RAST.CDS.5786.
- S-Adenosyl-L-methionine + AIR <=> Formate + L-Methionine + H+ + CO + 4-Amino-5-phosphomethyl-2-methylpyrimidine + 5'-Deoxyadenosine in the cytosol_0. thiC gene name (EC 4.1.99.17), encoded by Pseudomonas_E_iridis_S37_bc32__testmultiplegenomes.RAST.CDS.4439.
- Pyruvate + H+ + Glyceraldehyde3-phosphate => CO2 + 1-deoxy-D-xylulose5-phosphate in the cytosol_0. 1-Deoxy-D-xylulose-5-phosphate pyruvate-lyase (carboxylating) (EC 2.2.1.7), encoded by Pseudomonas_E_iridis_S37_bc32__testmultiplegenomes.RAST.CDS.5719.
- O2 + Glycine => H2O2 + Iminoglycine in the cytosol_0. glycine oxidase (EC 1.4.3.19), encoded by Pseudomonas_E_iridis_S37_bc32__testmultiplegenomes.RAST.CDS.81.
- ATP + Thiamin => TPP + AMP + H+ in the cytosol_0. ATP thiamine diphosphotransferase (EC 2.7.6.2), encoded by unknown gene.

Genes: Pseudomonas_E_iridis_S37_bc32__testmultiplegenomes.RAST.CDS.5786, Pseudomonas_E_iridis_S37_bc32__testmultiplegenomes.RAST.CDS.5787, Pseudomonas_E_iridis_S37_bc32__testmultiplegenomes.RAST.CDS.5719, Pseudomonas_E_iridis_S37_bc32__testmultiplegenomes.RAST.CDS.5712, Pseudomonas_E_iridis_S37_bc32__testmultiplegenomes.RAST.CDS.81, Pseudomonas_E_iridis_S37_bc32__testmultiplegenomes.RAST.CDS.4439

Subsystem: Thiamine metabolism